A KEGG organism pathway
Organism: Lactococcus sp. KTH0-1S (Prokaryotes > Bacteria > Bacilli > Lactococcus)
The steps and any description are KEGG's general ones. This genome's genes are matched to them by orthology.
Only part of this genome's gene assignments is listed here.

[Genes]
* ACRYLU_10590: DNA-directed RNA polymerase subunit alpha [K03040; EC 2.7.7.6]
* rpoB (ACRYLU_08910): DNA-directed RNA polymerase subunit beta [K03043; EC 2.7.7.6]
* rpoC (ACRYLU_08905): DNA-directed RNA polymerase subunit beta' [K03046; EC 2.7.7.6]
* rpoE (ACRYLU_03155): DNA-directed RNA polymerase subunit delta [K03048]
* rpoZ (ACRYLU_09705): DNA-directed RNA polymerase subunit omega [K03060; EC 2.7.7.6]

The pathway described above: RNA polymerase - Lactococcus sp. KTH0-1S
KEGG pathway lakt03020
Class: Genetic Information Processing > Transcription
